Model Exported from COBRA Toolbox (emilpaulitz/PCM): genome-scale metabolic model of an organism or community that the file does not name
File Are-6.xml in the GitHub repository emilpaulitz/PCM.

The model has 1410 reactions, 966 metabolites and 931 genes. Metabolites by compartment: chloroplast 651, cytosol 105, chloroplastMembrane 101, plastoglobuli 96, outerChloroplastEnvelopeMembrane 12, thylakoidLumen 1.

Subsystems (reactions, genes):
- Reactions with no subsystem: 238, 405
- SLIME pseudo reaction: 210, 0
- lipid remodeling, cold stress: 154, 2
- transport: 113, 9
- export: 80, 0
- fatty acid synthesis: 42, 22
- import: 38, 0
- Carotenoid metabolism: 37, 12
- 2-Oxocarboxylic acid metabolism: 35, 43
- porphyrin and chlorophyll metabolism: 29, 28
- galactolipid synthesis, prokaryotic pathway: 27, 4
- exchange: 26, 0
- Starch and sucrose metabolism: 24, 34
- Cysteine and methionine metabolism: 24, 26
- Glycine, serine and threonine metabolism: 21, 30
- Aminoacyl-tRNA biosynthesis: 21, 15
- Alanine, aspartate and glutamate metabolism: 20, 38
- Arginine and proline metabolism: 20, 29
- Ubiquinone and other terpenoid-quinone biosynthesis: 18, 14
- Phenylalanine, tyrosine and tryptophan biosynthesis: 16, 20
- Thiamine metabolism: 16, 9
- pseudo reaction: 15, 1
- Selenocompound metabolism: 15, 11
- Glycolysis / Gluconeogenesis: 14, 32
- Riboflavin metabolism: 12, 5
- Nicotinate and nicotinamide metabolism: 12, 43
- Phylloquinone biosynthesis: 11, 4
- Glyoxylate and dicarboxylate metabolism: 9, 10
- galactolipid synthesis, eukaryotic pathway: 9, 3
- Vitamin B6 metabolism: 9, 3
- Water-water cycle: 8, 48
- photorespiration: 8, 9
- Lysine biosynthesis: 8, 8
- Pentose phosphate pathway: 8, 6
- Oxidative phosphate pentose cycle: 8, 10
- MetaCyc:vitamin E biosynthesis (tocopherols): 8, 5
- Strigol biosynthesis: 8, 4
- Lightreactions: 7, 60
- Galactose metabolism: 7, 7
- IMP synthesis: 7, 6
- MetaCyc:serotonin and melatonin biosynthesis II: 7, 2
- THF biosynthesis: 6, 6
- cytokinin biosynthesis: 6, 1
- MetaCyc:vitamin E biosynthesis (tocotrienols): 6, 4
- MetaCyc:L-valine biosynthesis: 5, 4
- MetaCyc:urea cycle: 5, 7
- diacylglycerol synthesis, chloroplast: 5, 1
- glycerolipid metabolism: 5, 8
- Plastoquinone biosynthesis: 5, 10
- Porphyrin metabolism: 5, 10
- chlorophyll degradation: 5, 3
- glycerophospholipid metabolism: 4, 5
- MetaCyc:NAD(P)/NADPH interconversion: 4, 9
- phosphatidylglycerol synthesis, chloroplast: 4, 6
- sulfolipid synthesis, prokaryotic pathway: 3, 4
- Redox cofactors: 3, 2
- MetaCyc:phytyl diphosphate biosynthesis: 3, 10
- 5'-Deoxyadenosine salvage: 3, 1
- pyruvate decarboxylation: 2, 5
- lysophosphatidic acid synthesis, chloroplast: 2, 1
- phosphatidic acid synthesis, chloroplast: 2, 1
- sulfolipid synthesis, eukaryotic pathway: 2, 3
- Salicylic acid biosynthesis: 2, 2
- MetaCyc:trehalose biosynthesis I: 2, 14
- Ascorbate and aldarate metabolism: 2, 1
- THF recycling: 1, 0
- PRPP synthesis: 1, 4
- CDP-diacylglycerol synthesis, chloroplast: 1, 2
- phosphatidylglycerophosphate synthesis, chloroplast: 1, 1
- lipid remodeling, heat shock stress: 1, 0
- MetaCyc:acetyl-CoA biosynthesis from citrate: 1, 0
- MetaCyc:NADH repair (eukaryotes): 1, 1
- MetaCyc:NADPH repair (eukaryotes): 1, 1
- MetaCyc:urea degradation II: 1, 1

Biomass reaction BiomassRxn (biomass): 5 H2O, water + 10 Adenosine 5-triphosphate + Nicotinamide adenine dinucleotide + 6 Nicotinamide adenine dinucleotide phosphate - reduced + 2.5 O2, oxygen + Glucose + 5 H+, proton + Pigments + Proteins + Lipid + Starch, X+5 glucose units + Secondary metabolites and precursors prod. in chloroplast + Nucleotides lump metabolite => 5 Nicotinamide adenine dinucleotide phosphate + 10 Adenosine 5-diphosphate + 10 Orthophosphate

Biomass reaction PigmentPool (biomass): 0.1305 beta-Carotene + [PR010401] Chlorophyll_a + 0.3212 [PR010401] Chlorophyll_b + 0.0112 Zeaxanthin + 0.0112 Antheraxanthin + 0.1497 Lutein + 0.0596 neoxanthin + 0.0112 Violaxanthin + 0.1 epsilon-Carotene + 0.1 7,8-Dihydro-beta-carotene + 0.1 (3Z)-Phytochromobilin => Pigments